One subsystem of mbry_add_from_modelseed (xinlia/BuildGEM), a genome-scale metabolic model of Methylocystis bryophila: 4 reactions.
The model file names no subsystems; reactions are grouped by the subsystem or pathway that their identifiers have in BiGG, VMH, KEGG or MetaCyc, so a group may be only a fragment of its pathway.

1. 4-Carboxymuconolactone carboxy-lyase, EC 4.1.1.44
   4-Carboxymuconolactone + H+ <-> 3-oxoadipate-enol-lactone + CO2  (cytosol)

2. (S)-3-Hydroxybutanoyl-CoA:NADP+ oxidoreductase, EC 1.1.1.157
   NADP + (S)-3-Hydroxybutyryl-CoA -> NADPH + H+ + Acetoacetyl-CoA  (cytosol)

3. 4-oxalocrotonate tautomerase, EC 5.3.2.-, 5.3.2.6
   2-Hydroxymuconate -> 4-Oxalocrotonate  (cytosol)

4. 3-hydroxypimeloyl-CoA:NAD+ oxidoreductase, EC 1.1.1.259
   3-Hydroxypimelyl-CoA + NAD -> 3-Ketopimelyl-CoA + NADH + H+  (cytosol)

Subsystem: Benzoate degradation